One subsystem of SRR9206111.asm1 (Gibbons-Lab/2021_microbiome_course_data), a genome-scale metabolic model of an organism or community that the file does not name: 6 reactions and 8 genes.
The model file names no subsystems; reactions are grouped by the subsystem or pathway that their identifiers have in BiGG, VMH, KEGG or MetaCyc, so a group may be only a fragment of its pathway.

reaction | equation | compartment | EC | gene rule | PMID
Deamino-NAD+ nucleotidohydrolase | Deamino-NAD+ + H2O => AMP + 2 H+ + Nicotinate D-ribonucleotide | cytosol | 3.6.1.22, 3.6.1.9 | k141_1172_206 or k141_254_72 | -
5'-nucleotidase | H2O + Nicotinate D-ribonucleotide => Nicotinate D-ribonucleoside + Phosphate | cytosol | 3.1.3.-, 3.1.3.5 | k141_371_78 or k141_48_57 or k141_580_110 | -
Nicotinate-mononucleotide adenylyltransferase | ATP + Deamino-NAD+ + L-Glutamine + H2O => AMP + L-Glutamate + H+ + NAD+ + Diphosphate | cytosol | 6.3.5.1 | k141_985_159 | -
Nicotinamide ribonucleotide phosphohydrolase | H2O + NMN => Phosphate + N Ribosylnicotinamide | cytosol | 3.1.3.-, 3.1.3.5 | k141_371_78 or k141_48_57 or k141_580_110 | -
Purine nucleoside phosphorylase | Phosphate + N Ribosylnicotinamide <=> H+ + Nicotinamide + Alpha-D-Ribose 1-phosphate | cytosol | 2.4.2.1 | k141_353_182 or k141_790_2 | -
Nucleotide phosphatase | H+ + Nicotinate + Alpha-D-Ribose 1-phosphate => Nicotinate D-ribonucleoside + Phosphate | cytosol | 2.4.2.1 | k141_353_182 or k141_790_2 | -

Genes: k141_1172_206, k141_254_72, k141_985_159, k141_371_78, k141_48_57, k141_580_110, k141_353_182, k141_790_2

Subsystem: NAD Metabolism